1263761.3 (emmamglass/PATHGENN): Glutathione metabolism
Organism: Mycoplasmoides pneumoniae 39443
3 reactions and 2 genes.
The model file names no subsystems; reactions are grouped by the subsystem or pathway that their identifiers have in BiGG, VMH, KEGG or MetaCyc, so a group may be only a fragment of its pathway.
Identifiers like mpn:MPN572 are KEGG genes, often of other species, which seem to stand in for this genome's matching genes.

reaction | equation | compartment | EC | gene rule | PMID
Cytosol Aminopeptidase | R-S-Cysteinylglycine + H2O ⇌ R-S-Alanine + Glycine | cytosol | 3.4.11.1, 3.4.11.2, 3.4.11.23 | mpn:MPN572 | -
L-cysteinylglycine dipeptidase | Cys-Gly + H2O ⇌ L-Cysteine + Glycine | cytosol | 3.4.11.1, 3.4.11.2, 3.4.11.23 | mpn:MPN572 | -
Glutathione Reductase (Nadph) | Oxidized glutathione + NADPH + H+ ⇌ NADP + 2 GSH | cytosol | 1.6.4.2, 1.8.1.7 | cat:CA2559_02575 | -

Genes: mpn:MPN572, cat:CA2559_02575